One subsystem of Oscillatoria-nigro-viridis (paromita98/RECONSTRUCTION-OF-GENOME-SCALE-METABOLIC-MODEL), a genome-scale metabolic model of an organism or community that the file does not name: 11 reactions.

1. Cholesterol:oxygen oxidoreductase (side-chain-cleaving), EC 1.14.15.6
   H+ + O2 + NADPH + Cholesterol -> H2O + NADP + 20alpha-Hydroxycholesterol  (cytosol)

2. 20alpha-Hydroxycholesterol:oxygen oxidoreductase, EC 1.14.15.6
   H+ + O2 + NADPH + 20alpha-Hydroxycholesterol -> H2O + NADP + 20alpha,22beta-Dihydroxycholesterol  (cytosol)

3. 20alpha,22beta-Dihydroxycholesterol,ferredoxin:oxygen oxidoreductase (side-chain-cleaving), EC 1.14.15.6
   2 H+ + O2 + 20alpha,22beta-Dihydroxycholesterol + 2 Reduced adrenodoxin -> 2 H2O + Pregnenolone + Isohexanal + 2 Oxidized adrenodoxin  (cytosol)

4. 20alpha-Hydroxycholesterol:oxygen oxidoreductase (side-chain-cleaving), EC 1.14.15.6
   2 H+ + O2 + 20alpha-Hydroxycholesterol + 2 Reduced adrenodoxin -> H2O + 20alpha,22beta-Dihydroxycholesterol + 2 Oxidized adrenodoxin  (cytosol)

5. rxn01965, EC 1.14.15.6
   H+ + O2 + NADPH + Cholesterol -> H2O + NADP + 22beta-Hydroxycholesterol  (cytosol)

6. 22-beta-hydroxycholesterol 20-alpha-hydroxylation, EC 1.14.15.6
   H+ + O2 + NADPH + 22beta-Hydroxycholesterol -> H2O + NADP + 20alpha,22beta-Dihydroxycholesterol  (cytosol)

7. 22beta-Hydroxycholesterol:oxygen oxidoreductase (side-chain-cleaving), EC 1.14.15.6
   2 H+ + O2 + 22beta-Hydroxycholesterol + 2 Reduced adrenodoxin -> H2O + 20alpha,22beta-Dihydroxycholesterol + 2 Oxidized adrenodoxin  (cytosol)

8. Cholesterol,reduced-adrenal-ferredoxin:oxygen oxidoreductase, EC 1.14.15.6
   6 H+ + 3 O2 + Cholesterol + 6 Reduced adrenodoxin -> 4 H2O + Pregnenolone + Isohexanal + 6 Oxidized adrenodoxin  (cytosol)

9. Cholesterol:oxygen oxidoreductase (side-chain-cleaving), EC 1.14.15.6
   2 H+ + O2 + Cholesterol + 2 Reduced adrenodoxin -> H2O + 20alpha-Hydroxycholesterol + 2 Oxidized adrenodoxin  (cytosol)

10. rxn11562, EC 1.14.15.6
   2 H+ + O2 + Cholesterol + 2 Reduced adrenodoxin -> H2O + 22beta-Hydroxycholesterol + 2 Oxidized adrenodoxin  (cytosol)

11. 17alpha,20alpha-Dihydroxycholesterol:oxygen oxidoreductase (side-chain-cleaving), EC 1.14.15.6
   4 H+ + 2 O2 + 4 Reduced adrenodoxin + 17alpha,20alpha-Dihydroxycholesterol -> 3 H2O + Isohexanal + 4 Oxidized adrenodoxin + 17alpha-Hydroxypregnenolone  (cytosol)

Subsystem: pregnenolone biosynthesis